Methionine Biosynthesis in an organism or community that the file does not name
Subsystem of Blochmannia floridanus SEED model (ModelSEED/ProjectNotebooks), a genome-scale metabolic model of an organism or community that the file does not name. It holds 14 reactions and 10 genes.

1. 5-methyltetrahydrofolate:NAD+ oxidoreductase, EC 1.5.1.20
   NAD + 5-Methyltetrahydrofolate <=> NADH + H+ + 5-10-Methylenetetrahydrofolate  (cytosol)
   Genes: peg.556

2. 5-methyltetrahydrofolate:NADP+ oxidoreductase, EC 1.5.1.20
   NADP + 5-Methyltetrahydrofolate <=> NADPH + H+ + 5-10-Methylenetetrahydrofolate  (cytosol)
   Genes: peg.556

3. L-Homoserine:NADP+ oxidoreductase, EC 1.1.1.3
   NADP + L-Homoserine <=> NADPH + H+ + L-Aspartate4-semialdehyde  (cytosol)
   Genes: peg.104

4. serine O-acetyltransferase, EC 2.3.1.30
   Acetyl-CoA + L-Serine => CoA + O-Acetyl-L-serine  (cytosol)
   Genes: peg.562

5. O3-Acetyl-L-serine acetate-lyase (adding hydrogen sulfide), EC 2.5.1.47
   H2S + O-Acetyl-L-serine => Acetate + H+ + L-Cysteine  (cytosol)
   Genes: peg.478

6. O-Acetyl-L-homoserine succinate-lyase (adding cysteine), EC 2.5.1.49
   L-Cysteine + O-Acetyl-L-homoserine <=> Acetate + H+ + Cystathionine  (cytosol)
   Genes: peg.557

7. cysteine synthase (Thiosulfate), EC 4.2.99.8
   H2S2O3 + O-Acetyl-L-serine + trdrd <=> Acetate + Sulfite + L-Cysteine + trdox  (cytosol)
   Genes: peg.478

8. O-Succinyl-L-homoserine succinate-lyase (adding cysteine), EC 2.5.1.48
   Succinate + H+ + Cystathionine <=> L-Cysteine + O-Succinyl-L-homoserine  (cytosol)
   Genes: peg.557

9. O-Succinyl-L-homoserine succinate-lyase (adding cysteine), EC 2.5.1.48
   H2O + O-Succinyl-L-homoserine => NH3 + Succinate + H+ + 2-Oxobutyrate  (cytosol)
   Genes: peg.557

10. Cystathionine L-homocysteine-lyase (deaminating), EC 4.4.1.8
   H2O + Cystathionine => NH3 + Pyruvate + Homocysteine  (cytosol)
   Genes: peg.64

11. 5-Methyltetrahydropteroyltri-L-glutamate:L-homocysteine, EC 2.1.1.14
   Homocysteine + 5-Methyltetrahydropteroyltri-L-glutamate <=> L-Methionine + Tetrahydropteroyltri-L-glutamate  (cytosol)
   Genes: peg.584

12. ATP:L-methione S-adenosyltransferase, EC 2.5.1.6
   H2O + ATP + L-Methionine => Phosphate + PPi + S-Adenosyl-L-methionine  (cytosol)
   Genes: peg.237

13. ATP:L-homoserine O-phosphotransferase, EC 2.7.1.39
   ATP + L-Homoserine <=> ADP + O-Phospho-L-homoserine  (cytosol)
   Genes: peg.105

14. Succinyl-CoA:L-homoserine O-succinyltransferase, EC 2.3.1.46
   Succinyl-CoA + L-Homoserine => CoA + O-Succinyl-L-homoserine  (cytosol)
   Genes: peg.589

Genes: peg.556, peg.584, peg.104, peg.557, peg.562, peg.478, peg.105, peg.64, peg.237, peg.589